superpathway of pyrimidine deoxyribonucleotides de novo biosynthesis (E. coli) in Fusobacterium periodonticum
Subsystem of Generated by homology with MetaCyc database (JunGeng/Microbiota-D3), a genome-scale metabolic model of Fusobacterium periodonticum. It holds 5 reactions and 4 genes.

1. dUTP diphosphatase;dUTP pyrophosphohydrolase;deoxyuridine 5'-triphosphate nucleotidohydrolase;deoxyuridine triphosphatase, EC 3.6.1.23, 3.6.1.9
   dUTP + H2O => dUMP + diphosphate + H+  (system)
   Genes: WP_005969265.1

2. dTMP synthase;thymidylate synthase;5,10-methylenetetrahydrofolate:dUMP C-methyltransferase, EC 2.1.1.45
   dUMP + (-)CH2H4folate => DIHYDROFOLATE-GLU-N + dTMP  (system)
   Genes: WP_005967995.1

3. dTDP kinase, EC 2.7.4.6
   ATP + dTDP => ADP + dTTP  (system)
   Genes: WP_081585605.1

4. CDP reductase, EC 1.17.4.1
   CDP + Red-Thioredoxin => dCDP + Ox-Thioredoxin + H2O  (system)
   Genes: WP_008793910.1

5. dCDP kinase, EC 2.7.4.6
   ATP + dCDP => ADP + dCTP  (system)
   Genes: WP_081585605.1